2-Oxocarboxylic acid metabolism - Exiguobacterium sp. Helios
KEGG pathway exh01210
Organism: Exiguobacterium sp. Helios (Prokaryotes > Bacteria > Bacilli > Exiguobacterium)
Projected from a reference pathway through KEGG orthologs, so not all of it need apply to this organism.
Only part of this genome's gene assignments is listed here.
Class: Pathway map

[Citrate cycle, first carbon oxidation, oxaloacetate => 2-oxoglutarate (module M00010, complete in this genome)]
1. Oxaloacetate + Acetyl-CoA => Citrate. Citrate + CoA <=> Acetyl-CoA + H2O + Oxaloacetate (R00351, EC 2.3.3.5). Catalysed by 2-methylcitrate synthase: citZ (HNY42_12815).
2. Citrate => Isocitrate. Citrate <=> cis-Aconitate + H2O (R01325, EC 4.2.1.3). Catalysed by aconitate hydratase A / 2-methylisocitrate dehydratase: acnA (HNY42_07285). Then: Isocitrate <=> cis-Aconitate + H2O (R01900, EC 4.2.1.3). Catalysed by aconitate hydratase A / 2-methylisocitrate dehydratase: acnA. Alternatively: Citrate <=> Isocitrate (R01324, EC 4.2.1.3). Catalysed by aconitate hydratase A / 2-methylisocitrate dehydratase: acnA.
3. Isocitrate => 2-Oxoglutarate. Isocitrate + NADP+ <=> Oxalosuccinate + NADPH + H+ (R01899, EC 1.1.1.42). Catalysed by isocitrate dehydrogenase: icd (HNY42_12810). Then: Oxalosuccinate <=> 2-Oxoglutarate + CO2 (R00268, EC 1.1.1.42). Catalysed by isocitrate dehydrogenase: icd. Alternatively: Isocitrate + NADP+ <=> 2-Oxoglutarate + CO2 + NADPH + H+ (R00267, EC 1.1.1.42). Catalysed by isocitrate dehydrogenase: icd.

[Ornithine biosynthesis, glutamate => ornithine (module M00028, complete in this genome)]
1. L-Glutamate => N-Acetyl-L-glutamate. Acetyl-CoA + L-Glutamate <=> CoA + N-Acetyl-L-glutamate (R00259, EC 2.3.1.1). Catalysed by glutamate N-acetyltransferase / amino-acid N-acetyltransferase: argJ (HNY42_04350).
2. N-Acetyl-L-glutamate => N-Acetyl-L-glutamate 5-phosphate. ATP + N-Acetyl-L-glutamate <=> ADP + N-Acetyl-L-glutamate 5-phosphate (R02649, EC 2.7.2.8). Catalysed by acetylglutamate kinase: argB (HNY42_04355).
3. N-Acetyl-L-glutamate 5-phosphate => N-Acetyl-L-glutamate 5-semialdehyde. Reaction R03443.
4. N-Acetyl-L-glutamate 5-semialdehyde => N-Acetylornithine. Reaction R02283.
5. N-Acetylornithine => L-Ornithine. N-Acetylornithine + L-Glutamate <=> L-Ornithine + N-Acetyl-L-glutamate (R02282, EC 2.3.1.35). Catalysed by glutamate N-acetyltransferase / amino-acid N-acetyltransferase: argJ.

[Further reactions]
Links 2-Oxoglutarate + L-Phenylalanine and L-Glutamate + Phenylpyruvate. L-Phenylalanine + 2-Oxoglutarate <=> Phenylpyruvate + L-Glutamate (R00694, EC 2.6.1.1). Catalysed by aspartate aminotransferase: HNY42_10660.
Links 2-Oxoglutarate + L-Tyrosine and L-Glutamate + 3-(4-Hydroxyphenyl)pyruvate. L-Tyrosine + 2-Oxoglutarate <=> 3-(4-Hydroxyphenyl)pyruvate + L-Glutamate (R00734, EC 2.6.1.1). Catalysed by aspartate aminotransferase: HNY42_10660.
2-Oxoglutarate => Succinyl-CoA. 2 Reduced ferredoxin + Succinyl-CoA + CO2 + 2 H+ <=> 2 Oxidized ferredoxin + 2-Oxoglutarate + CoA (R01197, EC 1.2.7.11, 1.2.7.3). Catalysed by 2-oxoglutarate/2-oxoacid ferredoxin oxidoreductase subunit alpha: HNY42_06710.
2-Oxoglutarate => Succinyl-CoA. 2-Oxoglutarate + CoA + NAD+ <=> Succinyl-CoA + CO2 + NADH + H+ (R08549, EC 1.2.1.105). Catalysed by dihydrolipoyl dehydrogenase: HNY42_03415; 2-oxoglutarate dehydrogenase E2 component (dihydrolipoamide succinyltransferase): odhB (HNY42_10310).
2-Oxoadipate => Glutaryl-CoA. 2-Oxoadipate + CoA + NAD+ <=> Glutaryl-CoA + CO2 + NADH + H+ (R01933, EC 1.2.1.-). Catalysed by dihydrolipoyl dehydrogenase: HNY42_03415; 2-oxoglutarate dehydrogenase E2 component (dihydrolipoamide succinyltransferase): odhB.
Pyruvate => Acetyl-CoA. Pyruvate + CoA + NAD+ <=> Acetyl-CoA + CO2 + NADH + H+ (R00209, EC 1.2.1.104). Catalysed by pyruvate dehydrogenase E1 component subunit alpha: pdhA (HNY42_11850); dihydrolipoyl dehydrogenase: HNY42_03415.
Pyruvate => Acetyl-CoA. 2 Reduced ferredoxin + Acetyl-CoA + CO2 + 2 H+ <=> 2 Oxidized ferredoxin + Pyruvate + CoA (R01196, EC 1.2.7.11). Catalysed by 2-oxoglutarate/2-oxoacid ferredoxin oxidoreductase subunit alpha: HNY42_06710.
(S)-2-Acetolactate => (R)-Acetoin. (S)-2-Acetolactate <=> (R)-Acetoin + CO2 (R02948, EC 4.1.1.5). Catalysed by acetolactate decarboxylase: budA (HNY42_13075).
3-Methyl-2-oxobutanoic acid => 2-Methylpropanoyl-CoA. 3-Methyl-2-oxobutanoic acid + CoA + NAD+ <=> 2-Methylpropanoyl-CoA + CO2 + NADH + H+ (R01210, EC 1.2.1.25). Catalysed by 2-oxoisovalerate dehydrogenase E1 component subunit beta: HNY42_06170; dihydrolipoyl dehydrogenase: HNY42_03415.
(S)-3-Methyl-2-oxopentanoic acid => (S)-2-Methylbutanoyl-CoA. (S)-3-Methyl-2-oxopentanoic acid + CoA + NAD+ <=> (S)-2-Methylbutanoyl-CoA + CO2 + NADH + H+ (R03171, EC 1.2.1.25). Catalysed by 2-oxoisovalerate dehydrogenase E1 component subunit beta: HNY42_06170; dihydrolipoyl dehydrogenase: HNY42_03415.
Oxaloacetate <=> L-Aspartate. L-Aspartate + 2-Oxoglutarate <=> Oxaloacetate + L-Glutamate (R00355, EC 2.6.1.1). Catalysed by aspartate aminotransferase: HNY42_10660.
4-Methyl-2-oxopentanoate => 3-Methylbutanoyl-CoA. 4-Methyl-2-oxopentanoate + CoA + NAD+ <=> 3-Methylbutanoyl-CoA + CO2 + NADH + H+ (R01651, EC 1.2.1.25). Catalysed by 2-oxoisovalerate dehydrogenase E1 component subunit beta: HNY42_06170; dihydrolipoyl dehydrogenase: HNY42_03415.

[Modules complete in this genome]
Ornithine biosynthesis, glutamate => ornithine (M00028)
Citrate cycle, first carbon oxidation, oxaloacetate => 2-oxoglutarate (M00010)
Citrate cycle, second carbon oxidation, 2-oxoglutarate => oxaloacetate (M00011)
